One subsystem of SRR9220019.asm1 (Gibbons-Lab/2021_microbiome_course_data), a genome-scale metabolic model of an organism or community that the file does not name: 8 reactions and 17 genes.
The model file names no subsystems; reactions are grouped by the subsystem or pathway that their identifiers have in BiGG, VMH, KEGG or MetaCyc, so a group may be only a fragment of its pathway.

1. Aminoacetone:oxygen oxidoreductase(deaminating)(flavin-containing), EC 1.4.3.21, 1.4.3.4, 1.4.3.6
   Aminoacetone + H2O + O2 → Hydrogen peroxide + Methylglyoxal + Ammonium  (cytosol)
   Rhea 28186, 28187; KEGG R02529; MetaNetX MNXR95149

2. Aldose reductase (methylglyoxal), EC 1.1.1.-
   H+ + Methylglyoxal + Nicotinamide adenine dinucleotide phosphate - reduced → Acetol cytosol + Nicotinamide adenine dinucleotide phosphate  (cytosol)
   Genes: k141_102_32 or k141_37_190 or k141_37_351 or k141_40_119 or k141_40_20 or k141_48_16 or k141_76_112 or k141_76_121 or k141_76_336 or k141_77_13
   Rhea 27986, 27987; KEGG R02528; MetaNetX MNXR95788

3. Glyoxalase III, EC 4.2.1.130
   H2O + Methylglyoxal → H+ + D-Lactate  (cytosol)
   Genes: k141_37_12
   Rhea 27754, 27755; KEGG R09796; MetaNetX MNXR100354

4. D-Lactaldehyde:NAD+ 1-oxidoreductase, EC 1.1.1.78, 1.1.1.79
   H+ + Methylglyoxal + Nicotinamide adenine dinucleotide - reduced → D-Lactaldehyde + Nicotinamide adenine dinucleotide  (cytosol)
   Genes: k141_76_112 or k141_76_336 or k141_77_80
   Rhea 24528, 24529; KEGG R02527; MetaNetX MNXR101008

5. Lacaldehyde reductase (R-propane-1,2-diol forming), EC 1.1.1.77
   H+ + D-Lactaldehyde + Nicotinamide adenine dinucleotide - reduced ⇌ (R)-Propane-1,2-diol + Nicotinamide adenine dinucleotide  (cytosol)
   Genes: k141_76_112 or k141_76_369
   Rhea 23872, 23873; KEGG R03080; MetaNetX MNXR95713

6. Lactoylglutathione lyase, EC 4.4.1.5
   Reduced glutathione + Methylglyoxal → (R)-S-Lactoylglutathione  (cytosol)
   Genes: k141_37_12 or k141_37_318 or k141_84_209
   Rhea 19069, 19070; KEGG R02530; MetaNetX MNXR100355

7. Hydroxyacylglutathione hydrolase, EC 3.1.2.6
   H2O + (R)-S-Lactoylglutathione → Reduced glutathione + H+ + D-Lactate  (cytosol)
   Genes: k141_102_27 or k141_37_12
   Rhea 25245, 25246; KEGG R01736; MetaNetX MNXR100353

8. Methylglyoxal synthase, EC 4.2.3.3
   Dihydroxyacetone phosphate → Methylglyoxal + Phosphate  (cytosol)
   Genes: k141_19_52 (can also be spontaneous)
   Rhea 17937, 17938; KEGG R01016; MetaNetX MNXR101551

Subsystem: Methylglyoxal Metabolism